Path2Models BMID000000141706: Galactose metabolism
Organism: Midichloria mitochondrii (strain IricVA)
1 reaction and 2 genes.
The model assigns no subsystems; reactions are grouped by the KEGG pathway of their KEGG reaction, so a group may be only a fragment of its pathway. Arrows are two-way because the pipeline did not curate directions.

1. UTP:alpha-D-glucose-1-phosphate uridylyltransferase, EC 2.7.7.9
   H(+) + diphosphate(3-) + UDP-D-glucose(2-) <-> H(+) + UTP (3-) + alpha-D-glucose 1-phosphate(2-)  (intracellular)
   Genes: midi_00749 or MetaCyc_GI3H_748_MONOMER